AGORA2 Bacillus cereus MC118: Alanine and aspartate metabolism
Organism: Bacillus cereus MC118
15 reactions and 35 genes.

- L-alanine + H2O + NAD+ -> H+ + NADH + Ammonium + Pyruvate in the cytosol. L-alanine dehydrogenase (EC 1.4.1.1), encoded by 1053218.3.980.peg or 1053218.3.1666.peg or 1053218.3.5181.peg or 1053218.3.5678.peg.
- 2-methyl-3-oxopropanoate + L-alanine <-> (S)-3-aminoisobutyric acid + Pyruvate in the cytosol. ala-L[c]:3-oxopropanoate aminotransferase (EC 2.6.1.18), encoded by WP_002158000.1 or WP_002159840.1.
- L-alanine <-> D-alanine in the cytosol. Alanine Racemase (EC 5.1.1.1), encoded by 1053218.3.3581.peg or 1053218.3.4821.peg.
- 2 D-alanine + ATP -> ADP + D-Alanyl-D-alanine + H+ + phosphate in the cytosol. D-alanine--D-alanine ligase (EC 6.3.2.4), no gene assigned.
- D-alanine + FAD + H2O -> FADH2 + Ammonium + Pyruvate in the cytosol. D-Amino acid dehydrogenase (EC 1.4.99.1), encoded by II1_RS09970.
- 4-hydroxy-2-oxoglutarate(2-) + D-aspartate <-> erythro-4-hydroxy-L-glutamate(1-) + Oxaloacetate in the cytosol. D-Aspartate:2-oxoglutarate aminotransferase, encoded by WP_002158000.1 or WP_002159840.1.
- 2-Oxoglutarate + L-aspartate <-> L-glutamate + Oxaloacetate in the cytosol. Aspartate Transaminase (EC 2.6.1.1), encoded by 1053218.3.1180.peg or 1053218.3.2253.peg or 1053218.3.2512.peg or 1053218.3.3610.peg or 1053218.3.3615.peg or 1053218.3.4061.peg or 1053218.3.4390.peg or 1053218.3.4559.peg or 1053218.3.4757.peg or 1053218.3.5586.peg.
- D-aspartate + H2O + O2 -> Hydrogen peroxide + Ammonium + Oxaloacetate in the cytosol. D-Aspartate Oxidase, encoded by WP_002161487.1.
- N-acetyl-L-aspartate(2-) + H2O -> Acetate + L-aspartate in the cytosol. N-Acetyl-L-Aspartate Amidohydrolase (EC 3.5.1.15), encoded by II1_RS15365.
- L-aspartate + ATP + L-citrulline -> AMP + N(omega)-(L-Arginino)succinate + H+ + Diphosphate in the cytosol. Argininosuccinate Synthase (EC 6.3.4.5), encoded by 1053218.3.1673_23.peg.
- N(omega)-(L-Arginino)succinate <-> L-arginine + Fumarate in the cytosol. Argininosuccinate Lyase (EC 4.3.2.1), encoded by 1053218.3.1072_26.peg or 1053218.3.1672_26.peg or 1053218.3.4081_25.peg.
- L-aspartate + ATP + L-glutamine + H2O -> AMP + L-asparagine + L-glutamate + H+ + Diphosphate in the cytosol. Asparagine Synthase (Glutamine-Hydrolysing) (EC 6.3.5.4), encoded by 1053218.3.1381_11.peg or 1053218.3.1840_11.peg or 1053218.3.3211_11.peg or 1053218.3.3829_11.peg.
- L-asparagine + H2O -> L-aspartate + Ammonium in the cytosol. L-Asparagine Amidohydrolase / Cyanoamino Acid Metabolism / Nitrogen Metabolism Ec:3.5.1.1 Ec:3.5.1.38, encoded by 1053218.3.3020_15.peg.
- L-aspartate + ATP + Ammonium -> AMP + L-asparagine + H+ + Diphosphate in the cytosol. asparagine synthetase (EC 6.3.1.1), encoded by 1053218.3.2124.peg.
- L-aspartate -> Fumarate + Ammonium in the cytosol. L-aspartase (EC 4.3.1.1), encoded by II1_RS06750 or WP_002159324.1 or II1_RS19890 or WP_002158404.1.